One subsystem of 33010.11 (emmamglass/PATHGENN), a genome-scale metabolic model of Cutibacterium avidum: 68 reactions and 52 genes.
The model file names no subsystems; reactions are grouped by the subsystem or pathway that their identifiers have in BiGG, VMH, KEGG or MetaCyc, so a group may be only a fragment of its pathway.
The model names genes by KEGG entries, such as ada:A5CPEGH6_14920. These are probably homologs, not this organism's own genes.

reaction | equation | compartment | EC | gene rule | PMID
3-Hydroxypropionate:Nadp+ Oxidoreductase | Hydracrylic acid + NADP <=> 3-Oxopropanoate + NADPH + H+ | cytosol | 1.1.1.-, 1.1.1.298 | ada:A5CPEGH6_14920 | -
(Z)-3-ureidoacrylate-peracid amidohydrolase | (2Z)-3-(carbamoylamino)prop-2-eneperoxoic acid + H2O <=> (2Z)-3-aminoprop-2-eneperoxoic acid + Carbamate + H+ | cytosol | 3.5.1.-, 3.5.1.110 | eke:EK0264_06285 | -
Ureidoacrylate Amidohydrolase | (2Z)-3-(carbamoylamino)prop-2-enoate + H2O => (2Z)-3-aminoprop-2-enoate + H+ + Carbamate | cytosol | 3.5.1.110 | eke:EK0264_06285 | -
5'-Nucleotidase (Dcmp) | dCMP + H2O => Phosphate + Deoxycytidine | cytosol | 3.1.3.-, 3.1.3.5 | pra:PALO_00590 or bana:BARAN1_0251 or orm:HTY61_18995 or ido:I598_2022 | -
Deoxycytidine aminohydrolase | Deoxycytidine + H2O + H+ <=> Deoxyuridine + NH3 | cytosol | 3.5.4.14, 3.5.4.5 | dau:Daud_2046 or pra:PALO_02310 | -
ATP:deoxyuridine 5'-phosphotransferase | ATP + Deoxyuridine <=> dUMP + ADP + H+ | cytosol | 2.7.1.21 | pra:PALO_05775 | -
5'-Nucleotidase (Dump) | H2O + dUMP => Phosphate + Deoxyuridine | cytosol | 3.1.3.5 | pra:PALO_00590 or bana:BARAN1_0251 or orm:HTY61_18995 or ido:I598_2022 | -
deoxyuridine:orthophosphate 2-deoxy-D-ribosyltransferase | Phosphate + Deoxyuridine <=> Uracil + deoxyribose-1-phosphate | cytosol | 2.4.2.1, 2.4.2.23, 2.4.2.3 | pra:PALO_02355 or pra:PALO_04235 | -
UMP diphosphorylase | Uracil + PRPP => PPi + H+ + UMP | cytosol | 2.4.2.9 | pra:PALO_11375 or pra:PALO_06075 | -
Rxnqt-4150 | UMP + H2O => Phosphate + Uridine | cytosol | 3.1.3.5 | pra:PALO_00590 or bana:BARAN1_0251 or orm:HTY61_18995 or ido:I598_2022 | -
Cytidine Deaminase | Cytidine + H2O + H+ <=> Uridine + NH3 | cytosol | 3.5.4.5 | dau:Daud_2046 or pra:PALO_02310 | -
ITP:uridine 5'-phosphotransferase | ITP + Uridine <=> H+ + IDP + UMP | cytosol | 2.7.1.48 | bfa:Bfae_21220 or pra:PALO_02340 | -
ITP:cytidine 5'-phosphotransferase | ITP + Cytidine <=> CMP + H+ + IDP | cytosol | 2.7.1.48 | bfa:Bfae_21220 or pra:PALO_02340 | -
dUTP:uridine 5'-phosphotransferase | Uridine + dUTP <=> dUDP + H+ + UMP | cytosol | 2.7.1.48 | bfa:Bfae_21220 or pra:PALO_02340 | -
dGTP:uridine 5'-phosphotransferase | dGTP + Uridine <=> H+ + UMP + dGDP | cytosol | 2.7.1.48 | bfa:Bfae_21220 or pra:PALO_02340 | -
GTP:uridine 5'-phosphotransferase | GTP + Uridine <=> GDP + H+ + UMP | cytosol | 2.7.1.48 | bfa:Bfae_21220 or pra:PALO_02340 | -
UTP:uridine 5'-phosphotransferase | UTP + Uridine <=> UDP + H+ + UMP | cytosol | 2.7.1.48 | bfa:Bfae_21220 or pra:PALO_02340 | -
dCTP:uridine 5'-phosphotransferase | Uridine + dCTP <=> H+ + UMP + dCDP | cytosol | 2.7.1.48 | bfa:Bfae_21220 or pra:PALO_02340 | -
dTTP:uridine 5'-phosphotransferase | Uridine + TTP <=> H+ + UMP + dTDP | cytosol | 2.7.1.48 | bfa:Bfae_21220 or pra:PALO_02340 | -
ATP:uridine 5'-phosphotransferase | ATP + Uridine <=> ADP + H+ + UMP | cytosol | 2.7.1.48 | bfa:Bfae_21220 or pra:PALO_02340 | -
dATP:uridine 5'-phosphotransferase | dATP + Uridine <=> H+ + UMP + dADP | cytosol | 2.7.1.48 | bfa:Bfae_21220 or pra:PALO_02340 | -
Ump Kinase | ATP + H+ + UMP <=> ADP + UDP | cytosol | 2.7.4.14, 2.7.4.22, 2.7.4.4 | pra:PALO_03390 or pra:PALO_04915 | -
dATP:cytidine 5'-phosphotransferase | dATP + Cytidine <=> dADP + CMP + H+ | cytosol | 2.7.1.48 | bfa:Bfae_21220 or pra:PALO_02340 | -
dTTP:cytidine 5'-phosphotransferase | TTP + Cytidine <=> dTDP + CMP + H+ | cytosol | 2.7.1.48 | bfa:Bfae_21220 or pra:PALO_02340 | -
Dtdp Phosphotransferase | ATP + dTDP <=> ADP + TTP | cytosol | 2.7.4.6 | pra:PALO_06780 | -
Thymidylate Kinase | ATP + H+ + dTMP <=> ADP + dTDP | cytosol | 2.7.4.12, 2.7.4.13, 2.7.4.9 | pra:PALO_09350 or fsy:FsymDg_4341 or stp:Strop_4023 | -
dCTP:cytidine 5'-phosphotransferase | dCTP + Cytidine <=> dCDP + CMP + H+ | cytosol | 2.7.1.48 | bfa:Bfae_21220 or pra:PALO_02340 | -
2'-Deoxycytidine diphosphate:oxidized-thioredoxin 2'-oxidoreductase | CDP + trdrd <=> H2O + dCDP + trdox | cytosol | 1.17.4.1 | pra:PALO_00500 or mcj:MCON_1654 or pra:PALO_00505 or pra:PALO_05925 | -
Cytidylate Kinase | ATP + H+ + dCMP <=> ADP + dCDP | cytosol | 2.7.4.14, 2.7.4.25 | pra:PALO_04915 | -
Dcdp Phosphotransferase | ATP + dCDP <=> ADP + dCTP | cytosol | 2.7.4.6 | pra:PALO_06780 | -
Thioredoxin Reductase (Nadph) | trdox + NADPH + H+ <=> trdrd + NADP | cytosol | 1.6.4.5, 1.8.1.9 | tfa:BW733_11380 or sync:CB0101_05815 or nad:NCTC11293_04798 or pra:PALO_10745 or tac:Ta0984 or goc:CXX93_12790 | -
2'-Deoxyuridine 5'-diphosphate:oxidized-thioredoxin | UDP + trdrd <=> H2O + dUDP + trdox | cytosol | 1.17.4.1 | pra:PALO_00500 or mcj:MCON_1654 or pra:PALO_00505 or pra:PALO_05925 | -
dUTP:cytidine 5'-phosphotransferase | dUTP + Cytidine <=> CMP + H+ + dUDP | cytosol | 2.7.1.48 | bfa:Bfae_21220 or pra:PALO_02340 | -
Dudp Phosphotransferase | ATP + dUDP <=> ADP + dUTP | cytosol | 2.7.4.6 | pra:PALO_06780 | -
Dutp Pyrophosphatase | dUTP + H2O => PPi + 2 H+ + dUMP | cytosol | 3.6.1.19, 3.6.1.23 | cst:CLOST_0588 or pra:PALO_05750 or pra:PALO_02580 or pra:PALO_08080 | -
ATP:dUMP phosphotransferase | ATP + H+ + dUMP <=> ADP + dUDP | cytosol | 2.7.4.4, 2.7.4.9 | pra:PALO_09350 or fsy:FsymDg_4341 or stp:Strop_4023 | -
Dcmp Aminohydrolase | H2O + H+ + dCMP <=> NH3 + dUMP | cytosol | 3.5.4.12 | pra:PALO_01235 | -
5,10-Methylenetetrahydrofolate:dUMP C-methyltransferase | 5-10-Methylenetetrahydrofolate + dUMP => dTMP + Dihydrofolate | cytosol | 2.1.1.45 | pra:PALO_02585 | -
ATP:thymidine 5'-phosphotransferase | Thymidine + ATP <=> dTMP + ADP + H+ | cytosol | 2.7.1.21 | pra:PALO_05775 | -
5'-nucleotidase (dTMP) | H2O + dTMP => Phosphate + Thymidine | cytosol | 3.1.3.35, 3.1.3.5 | pra:PALO_00590 or bana:BARAN1_0251 or orm:HTY61_18995 or ido:I598_2022 | -
Thymidine:Phosphate Deoxy-Alpha-D-Ribosyltransferase | Phosphate + Thymidine <=> deoxyribose-1-phosphate + Thymine | cytosol | 2.4.2.2, 2.4.2.4 | pra:PALO_04235 | -
5-Methylcytosine aminohydrolase | 5-Methylcytosine + H2O + H+ <=> Thymine + NH3 | cytosol | 3.5.4.1 | sfa:Sfla_2548 | -
dGTP:cytidine 5'-phosphotransferase | dGTP + Cytidine <=> CMP + H+ + dGDP | cytosol | 2.7.1.48 | bfa:Bfae_21220 or pra:PALO_02340 | -
Cytidine-5'-Monophosphate Phosphohydrolase | CMP + H2O => Phosphate + Cytidine | cytosol | 3.1.3.5, 3.1.3.91 | pra:PALO_00590 or bana:BARAN1_0251 or orm:HTY61_18995 or ido:I598_2022 | -
UTP:cytidine 5'-phosphotransferase | UTP + Cytidine <=> UDP + CMP + H+ | cytosol | 2.7.1.48 | bfa:Bfae_21220 or pra:PALO_02340 | -
ATP:cytidine 5'-phosphotransferase | ATP + Cytidine <=> ADP + CMP + H+ | cytosol | 2.7.1.-, 2.7.1.213, 2.7.1.48 | bfa:Bfae_21220 or pra:PALO_02340 | -
GTP:cytidine 5'-phosphotransferase | GTP + Cytidine <=> GDP + CMP + H+ | cytosol | 2.7.1.-, 2.7.1.48 | bfa:Bfae_21220 or pra:PALO_02340 | -
Cytosine aminohydrolase | Cytosine + H2O + H+ => Uracil + NH3 | cytosol | 3.5.4.1 | sfa:Sfla_2548 | -
Beta-ureidopropionase | 3-Ureidopropanoate + H2O + 2 H+ => beta-Alanine + CO2 + NH3 | cytosol | 3.5.1.6 | pra:PALO_00060 | -
3-Ureidoisobutyrate amidohydrolase | 3-Ureidoisobutyrate + H2O + 2 H+ => L-3-Amino-isobutyrate + CO2 + NH3 | cytosol | 3.5.1.6 | pra:PALO_00060 | -
CARBPSYN-RXN | H2CO3 + H2O + 2 ATP + L-Glutamine => 2 ADP + Phosphate + L-Glutamate + 2 H+ + Carbamoylphosphate | cytosol | 6.3.5.5 | haxi:HAALTHF_04080n or pra:PALO_06060 or pra:PALO_06055 | -
ASPCARBTRANS-RXN | Carbamoylphosphate + L-Aspartate => N-Carbamoyl-L-aspartate + Phosphate + H+ | cytosol | 2.1.3.2 | pra:PALO_06070 | -
Dihydroorotase | H+ + N-Carbamoyl-L-aspartate <=> H2O + S-Dihydroorotate | cytosol | 3.5.2.3 | pra:PALO_06065 or crd:CRES_1105 | -
Dihydroorotate Dehydrogenase (Ambiguous) | S-Dihydroorotate + O2 => Orotate + H2O2 | cytosol | 1.3.3.1, 1.3.98.1 | pra:PALO_09840 | -
OPRT | Orotidylic acid + PPi + H+ <=> PRPP + Orotate | cytosol | 2.4.2.10 | pra:PALO_06035 | -
(S)-Dihydroorotate:Nad+ Oxidoreductase | NAD + S-Dihydroorotate <=> NADH + H+ + Orotate | cytosol | 1.3.1.14, 1.3.3.2 | pra:PALO_06045 | -
P1,P4-Bis(5'-Uridyl)-Tetraphosphate Uridylohydrolase | UppppU + H2O => UTP + H+ + UMP | cytosol | 3.6.1.17 | tth:TT_C1859 | -
CTP synthase | L-Glutamine + UTP + H2O + ATP => ADP + Phosphate + L-Glutamate + CTP + 2 H+ | cytosol | 6.3.4.2 | pra:PALO_04120 | -
ATP:CDP phosphotransferase | ATP + CDP <=> ADP + CTP | cytosol | 2.7.4.6 | pra:PALO_06780 | -
Utp:Ammonia Ligase (Adp-Forming) | ATP + NH3 + UTP => ADP + Phosphate + CTP + 2 H+ | cytosol | 6.3.4.2 | pra:PALO_04120 | -
ATP:UDP phosphotransferase | ATP + UDP <=> ADP + UTP | cytosol | 2.7.4.6 | pra:PALO_06780 | -
Cytidylate Kinase | ATP + CMP + H+ <=> ADP + CDP | cytosol | 2.7.4.14, 2.7.4.25 | pra:PALO_04915 | -
Atp:2'-Deoxy-5-Hydroxymethylcytidine-5'-Diphosphate Phosphotransferase | 2'-Deoxy-5-hydroxymethylcytidine-5'-diphosphate + ATP <=> 2'-Deoxy-5-hydroxymethylcytidine-5'-triphosphate + ADP | cytosol | 2.7.4.6 | pra:PALO_06780 | -
ODCase | H+ + Orotidylic acid => CO2 + UMP | cytosol | 4.1.1.23 | pra:PALO_06040 | -
2',3'-Cyclic UMP 3'-nucleotidohydrolase | 2',3'-Cyclic UMP + H2O <=> 3'-UMP + H+ | cytosol | 3.1.4.16 | pra:PALO_01650 | -
3'-nucleotidase (3'-UMP) | H2O + 3'-UMP => Phosphate + Uridine | cytosol | 3.1.3.6 | pra:PALO_01650 | -
2',3'-Cyclic CMP 3'-nucleotidohydrolase | 2',3'-Cyclic CMP + H2O <=> 3'-CMP + H+ | cytosol | 3.1.4.16 | pra:PALO_01650 | -
3'-nucleotidase (3'-cMP) | H2O + 3'-CMP => Phosphate + Cytidine | cytosol | 3.1.3.6 | pra:PALO_01650 | -

Genes: ada:A5CPEGH6_14920, tfa:BW733_11380, sync:CB0101_05815, nad:NCTC11293_04798, pra:PALO_10745, tac:Ta0984, goc:CXX93_12790, dau:Daud_2046, pra:PALO_02310, eke:EK0264_06285, pra:PALO_05775, cst:CLOST_0588, pra:PALO_05750, pra:PALO_02580, pra:PALO_08080, pra:PALO_00590, bana:BARAN1_0251, orm:HTY61_18995, ido:I598_2022, sfa:Sfla_2548, pra:PALO_04120, pra:PALO_00060, pra:PALO_06070, bfa:Bfae_21220, pra:PALO_02340, pra:PALO_00500, mcj:MCON_1654, pra:PALO_00505, pra:PALO_05925, haxi:HAALTHF_04080n, pra:PALO_06060, pra:PALO_06055, pra:PALO_09840, tth:TT_C1859, pra:PALO_03390, pra:PALO_04915, pra:PALO_06065, crd:CRES_1105, pra:PALO_02355, pra:PALO_04235, pra:PALO_06780, pra:PALO_06035, pra:PALO_09350, fsy:FsymDg_4341, stp:Strop_4023, pra:PALO_06045, pra:PALO_01235, pra:PALO_11375, pra:PALO_06075, pra:PALO_06040, pra:PALO_02585, pra:PALO_01650

Subsystem: Pyrimidine metabolism